One subsystem of engineered_iNovo (GLBRC/iNovo), a genome-scale metabolic model of an organism or community that the file does not name: 3 reactions and 4 genes.
The model file names no subsystems; reactions are grouped by the subsystem or pathway that their identifiers have in BiGG, VMH, KEGG or MetaCyc, so a group may be only a fragment of its pathway.

reaction | equation | compartment | EC | gene rule | PMID
S-hydroxymethylglutathione formaldehyde-lyase | Glutathione + formaldehyde <-> S-(Hydroxymethyl)glutathione | cytosol | - | unknown gene | -
S-hydroxymethylglutathione dehydrogenase | S-(Hydroxymethyl)glutathione + NAD+ -> S-Formylglutathione + NADH + H+ | cytosol | - | Saro_0874 or Saro_0995 or Saro_3679 | -
S-formylglutathione hydrolase | S-Formylglutathione + H2O -> Formate + Glutathione | cytosol | - | Saro_2922 | -

Genes: Saro_0874, Saro_0995, Saro_3679, Saro_2922

Subsystem: Methane metabolism